# Folate biosynthesis - Helicobacter pylori Puno135
KEGG pathway heu00790
Organism: Helicobacter pylori Puno135 (Prokaryotes > Bacteria > Campylobacterota > Helicobacter)
Projected from a reference pathway through KEGG orthologs, so not all of it need apply to this organism.
Class: Metabolism > Metabolism of cofactors and vitamins

PreQ1 biosynthesis, GTP => 7-Aminomethyl-7-deazaguanine (module M00988, complete in this genome)
Step 1: GTP => Formamidopyrimidine nucleoside triphosphate. GTP + H2O <=> Formamidopyrimidine nucleoside triphosphate (R00428, EC 3.5.4.16). Catalysed by GTP cyclohydrolase IA: folE (HPPN135_04585); GTP cyclohydrolase I: HPPN135_04750.
Step 2: Formamidopyrimidine nucleoside triphosphate => 2,5-Diaminopyrimidine nucleoside triphosphate. Formamidopyrimidine nucleoside triphosphate + H2O <=> 2,5-Diaminopyrimidine nucleoside triphosphate + Formate (R05046, EC 3.5.4.16). Catalysed by GTP cyclohydrolase IA: folE; GTP cyclohydrolase I: HPPN135_04750.
Step 3: 2,5-Diaminopyrimidine nucleoside triphosphate <=> 2,5-Diamino-6-(5'-triphosphoryl-3',4'-trihydroxy-2'-oxopentyl)-amino-4-oxopyrimidine (R05048, EC 3.5.4.16). Catalysed by GTP cyclohydrolase IA: folE; GTP cyclohydrolase I: HPPN135_04750.
Step 4: 2,5-Diamino-6-(5'-triphosphoryl-3',4'-trihydroxy-2'-oxopentyl)-amino-4-oxopyrimidine => 7,8-Dihydroneopterin 3'-triphosphate. 7,8-Dihydroneopterin 3'-triphosphate + H2O <=> 2,5-Diamino-6-(5'-triphosphoryl-3',4'-trihydroxy-2'-oxopentyl)-amino-4-oxopyrimidine (R04639, EC 3.5.4.16). Catalysed by GTP cyclohydrolase IA: folE; GTP cyclohydrolase I: HPPN135_04750.
Step 5: 7,8-Dihydroneopterin 3'-triphosphate => 6-Carboxy-5,6,7,8-tetrahydropterin. 7,8-Dihydroneopterin 3'-triphosphate + H2O <=> 6-Carboxy-5,6,7,8-tetrahydropterin + Acetaldehyde + Triphosphate (R09959, EC 4.1.2.50). Catalysed by 6-pyruvoyltetrahydropterin/6-carboxytetrahydropterin synthase: HPPN135_04605.
Step 6: 6-Carboxy-5,6,7,8-tetrahydropterin => 7-Carboxy-7-carbaguanine. 6-Carboxy-5,6,7,8-tetrahydropterin <=> 7-Carboxy-7-carbaguanine + Ammonia (R10002, EC 4.3.99.3). Catalysed by 7-carboxy-7-deazaguanine synthase: HPPN135_04610.
Step 7: 7-Carboxy-7-carbaguanine => 7-Cyano-7-carbaguanine. 2 ATP + Ammonia + 7-Carboxy-7-carbaguanine <=> 2 AMP + 2 Diphosphate + 7-Cyano-7-carbaguanine (R09978, EC 6.3.4.20). Catalysed by 7-cyano-7-deazaguanine synthase: HPPN135_03160.
Step 8: 7-Cyano-7-carbaguanine => 7-Aminomethyl-7-carbaguanine. 7-Aminomethyl-7-carbaguanine + 2 NADP+ <=> 7-Cyano-7-carbaguanine + 2 NADPH + 2 H+ (R07605, EC 1.7.1.13). Catalysed by 7-cyano-7-deazaguanine reductase: HPPN135_07135.

Molybdenum cofactor biosynthesis, GTP => molybdenum cofactor (module M00880, complete in this genome)
Step 1: GTP => (8S)-3',8-Cyclo-7,8-dihydroguanosine 5'-triphosphate. GTP + S-Adenosyl-L-methionine + Reduced acceptor <=> (8S)-3',8-Cyclo-7,8-dihydroguanosine 5'-triphosphate + 5'-Deoxyadenosine + L-Methionine + Acceptor (R09394, EC 4.1.99.22). Catalysed by GTP 3',8-cyclase: moaA (HPPN135_03785).
Step 2: (8S)-3',8-Cyclo-7,8-dihydroguanosine 5'-triphosphate => Precursor Z. (8S)-3',8-Cyclo-7,8-dihydroguanosine 5'-triphosphate + H2O <=> Precursor Z + Diphosphate (R11372, EC 4.6.1.17). Catalysed by cyclic pyranopterin monophosphate synthase: moaC (HPPN135_03930).
Step 3: Precursor Z => Molybdopterin. Precursor Z + 2 Thiocarboxy-[sulfur-carrier protein] <=> Molybdopterin + 2 Sulfur-carrier protein (R09395, EC 2.8.1.12). Catalysed by molybdopterin synthase catalytic subunit: HPPN135_03940.
Step 4: Molybdopterin => Adenylated molybdopterin. ATP + Molybdopterin <=> Diphosphate + Adenylated molybdopterin (R09726, EC 2.7.7.75). Catalysed by molybdopterin adenylyltransferase: mogA (HPPN135_03935).
Step 5: Adenylated molybdopterin => Molybdoenzyme molybdenum cofactor. Adenylated molybdopterin + Molybdate <=> Molybdoenzyme molybdenum cofactor + AMP + H2O (R09735, EC 2.10.1.1). Catalysed by molybdopterin molybdotransferase: HPPN135_00855.

Tetrahydrofolate biosynthesis, GTP => THF (module M00126, partly present)
Step 1: GTP => Formamidopyrimidine nucleoside triphosphate. Reaction R00428 (folE, HPPN135_04750), as in step 1 of module M00988.
Step 2: Formamidopyrimidine nucleoside triphosphate => 2,5-Diaminopyrimidine nucleoside triphosphate. Reaction R05046 (folE, HPPN135_04750), as in step 2 of module M00988.
Step 3: 2,5-Diaminopyrimidine nucleoside triphosphate => 2,5-Diamino-6-(5'-triphosphoryl-3',4'-trihydroxy-2'-oxopentyl)-amino-4-oxopyrimidine. Reaction R05048 (folE, HPPN135_04750), as in step 3 of module M00988.
Step 4: 2,5-Diamino-6-(5'-triphosphoryl-3',4'-trihydroxy-2'-oxopentyl)-amino-4-oxopyrimidine => 7,8-Dihydroneopterin 3'-triphosphate. Reaction R04639 (folE, HPPN135_04750), as in step 4 of module M00988.
Step 5: 7,8-Dihydroneopterin 3'-triphosphate => Dihydroneopterin phosphate. Reaction R04638. No gene is listed for this step.
Step 6: Dihydroneopterin phosphate => 7,8-Dihydroneopterin. Reaction R04621. No gene is listed for this step.
Step 7: 7,8-Dihydroneopterin => 6-(Hydroxymethyl)-7,8-dihydropterin. 7,8-Dihydroneopterin <=> Glycolaldehyde + 6-(Hydroxymethyl)-7,8-dihydropterin (R03504, EC 4.1.2.25). Catalysed by 7,8-dihydroneopterin aldolase/epimerase/oxygenase: HPPN135_07640.
Step 8: 6-(Hydroxymethyl)-7,8-dihydropterin => 6-Hydroxymethyl-7,8-dihydropterin diphosphate. ATP + 6-(Hydroxymethyl)-7,8-dihydropterin <=> AMP + 6-Hydroxymethyl-7,8-dihydropterin diphosphate (R03503, EC 2.7.6.3). Catalysed by 2-amino-4-hydroxy-6-hydroxymethyldihydropteridine diphosphokinase: HPPN135_02105.
Step 9: From the product of step 7: 6-(Hydroxymethyl)-7,8-dihydropterin => Dihydropteroate. 6-(Hydroxymethyl)-7,8-dihydropterin + 4-Aminobenzoate <=> Dihydropteroate + H2O (R03066, EC 2.5.1.15). Catalysed by dihydropteroate synthase: HPPN135_06315.
Step 10: From the product of step 8: 6-Hydroxymethyl-7,8-dihydropterin diphosphate => Dihydropteroate. 6-Hydroxymethyl-7,8-dihydropterin diphosphate + 4-Aminobenzoate <=> Diphosphate + Dihydropteroate (R03067, EC 2.5.1.15). Catalysed by dihydropteroate synthase: HPPN135_06315.
Step 11: Dihydropteroate => Dihydrofolate. ATP + Dihydropteroate + L-Glutamate <=> ADP + Orthophosphate + Dihydrofolate (R02237, EC 6.3.2.12, 6.3.2.17). Catalysed by dihydrofolate synthase / folylpolyglutamate synthase: HPPN135_07920.
Step 12: Dihydrofolate <=> Tetrahydrofolate. Reaction R00936 or R00939. No gene is listed for this step.

Further reactions
GTP => 2,5-Diamino-6-(5-phospho-D-ribosylamino)pyrimidin-4(3H)-one. GTP + 4 H2O <=> Formate + 2,5-Diamino-6-(5-phospho-D-ribosylamino)pyrimidin-4(3H)-one + 2 Orthophosphate (R00425, EC 3.5.4.25). Catalysed by GTP cyclohydrolase II: ribA (HPPN135_03950); 3,4-dihydroxy 2-butanone 4-phosphate synthase / GTP cyclohydrolase II: HPPN135_03960.
7,8-Dihydroneopterin 3'-triphosphate => 6-Pyruvoyltetrahydropterin. 7,8-Dihydroneopterin 3'-triphosphate <=> 6-Pyruvoyltetrahydropterin + Triphosphate (R04286, EC 4.2.3.12). Catalysed by 6-pyruvoyltetrahydropterin/6-carboxytetrahydropterin synthase: HPPN135_04605.
7,8-Dihydroneopterin => 7,8-Dihydroxanthopterin. 7,8-Dihydroneopterin + Oxygen <=> 7,8-Dihydroxanthopterin + Formate + Glycolaldehyde (R11037, EC 1.13.11.81). Catalysed by 7,8-dihydroneopterin aldolase/epimerase/oxygenase: HPPN135_07640.
7,8-Dihydroneopterin <=> 7,8-Dihydromonapterin (R11073, EC 5.1.99.8). Catalysed by 7,8-dihydroneopterin aldolase/epimerase/oxygenase: HPPN135_07640.
Tetrahydrofolate <=> THF-L-glutamate. ATP + Tetrahydrofolate + L-Glutamate <=> ADP + Orthophosphate + THF-L-glutamate (R00942, EC 6.3.2.17). Catalysed by dihydrofolate synthase / folylpolyglutamate synthase: HPPN135_07920.
Molybdoenzyme molybdenum cofactor => Guanylyl molybdenum cofactor. Molybdoenzyme molybdenum cofactor + GTP <=> Guanylyl molybdenum cofactor + Diphosphate (R11581, EC 2.7.7.77). Catalysed by molybdenum cofactor guanylyltransferase: HPPN135_03790.
Chorismate => 4-Amino-4-deoxychorismate. Chorismate + L-Glutamine <=> 4-Amino-4-deoxychorismate + L-Glutamate (R01716, EC 2.6.1.85). Catalysed by para-aminobenzoate synthetase / 4-amino-4-deoxychorismate lyase: HPPN135_01510.
4-Amino-4-deoxychorismate => 4-Aminobenzoate. 4-Amino-4-deoxychorismate <=> 4-Aminobenzoate + Pyruvate (R05553, EC 4.1.3.38). Catalysed by para-aminobenzoate synthetase / 4-amino-4-deoxychorismate lyase: HPPN135_01510.
THF-polyglutamate <=> THF-polyglutamate. ATP + THF-polyglutamate(n) + L-Glutamate <=> ADP + Orthophosphate + THF-polyglutamate(n+1) (R04241, EC 6.3.2.17). Catalysed by dihydrofolate synthase / folylpolyglutamate synthase: HPPN135_07920.

Modules complete in this genome
Molybdenum cofactor biosynthesis, GTP => molybdenum cofactor (M00880)
PreQ1 biosynthesis, GTP => 7-Aminomethyl-7-deazaguanine (M00988)
